Taurine and hypotaurine metabolism - Faecalibacterium prausnitzii L2-6
KEGG pathway fpr00430
Organism: Faecalibacterium prausnitzii L2-6 (Prokaryotes > Bacteria > Clostridia > Faecalibacterium)
Projected from a reference pathway through KEGG orthologs, so not all of it need apply to this organism.
Class: Metabolism > Metabolism of other amino acids

Phosphate acetyltransferase-acetate kinase pathway, acetyl-CoA => acetate (module M00579, complete in this genome)
(1) Acetyl-CoA <=> Acetyl phosphate. Acetyl-CoA + Orthophosphate <=> CoA + Acetyl phosphate (R00230, EC 2.3.1.8). Catalysed by phosphate acetyltransferase: FP2_03100.
(2) Acetyl phosphate <=> Acetate. ATP + Acetate <=> ADP + Acetyl phosphate (R00315, EC 2.7.2.1). Catalysed by acetate kinase: FP2_14620.

Modules complete in this genome
Phosphate acetyltransferase-acetate kinase pathway, acetyl-CoA => acetate (M00579)
